One subsystem of Skeletal Muscle ['T1(81439)'] (ACabbia/tissueModels-distance), a genome-scale metabolic model of an organism or community that the file does not name: 5 reactions and 5 genes.
The model file names no subsystems; reactions are grouped by the subsystem or pathway that their identifiers have in BiGG, VMH, KEGG or MetaCyc, so a group may be only a fragment of its pathway.

1. RE0830
   4a-hydroxytetrahydrobiopterin <-> 7,8-dihydrobiopterin + H2O  (nucleus)
   Genes: HGNC:24474 or HGNC:8646

2. RE2660
   O2-4a-cyclic-tetrahydrobiopterin <-> 7,8-dihydrobiopterin  (nucleus)
   Genes: HGNC:24474 or HGNC:8646

3. RE1709
   4a-hydroxytetrahydrobiopterin <-> O2-4a-cyclic-tetrahydrobiopterin + H2O  (nucleus)
   Genes: HGNC:24474 or HGNC:8646

4. NADPH:6,7-dihydropteridine oxidoreductase Folate biosynthesis EC:1.5.1.34
   6,7-dihydrobiopterin + H+ + NADPH(4-) -> NADP(3-) + 5,6,7,8-tetrahydrobiopterin  (cytoplasm)
   Genes: HGNC:9752

5. L-Tryptophan,tetrahydrobiopterin:oxygen oxidoreductase (5-hydroxylating) Tryptophan metabolism EC:1.14.16.4
   dioxygen + 5,6,7,8-tetrahydrobiopterin + L-tryptophan <-> 5-hydroxy-L-tryptophan + 6,7-dihydrobiopterin + H2O  (cytoplasm)
   Genes: HGNC:12008 or HGNC:20692

Genes: HGNC:9752, HGNC:12008, HGNC:20692, HGNC:24474, HGNC:8646

Subsystem: TETRAHYDROBIOPTERIN METABOLISM